Chloroalkane and chloroalkene degradation - Stenotrophomonas sp. WZN-1
KEGG pathway sten00625
Organism: Stenotrophomonas sp. WZN-1 (Prokaryotes > Bacteria > other Gammaproteobacteria > Stenotrophomonas)
The steps and any description are KEGG's general ones. This genome's genes are matched to them by orthology.
Class: Metabolism > Xenobiotics biodegradation and metabolism

Reactions:
- trans-3-Chloro-2-propene-1-ol => trans-3-Chloroallyl aldehyde. trans-3-Chloro-2-propene-1-ol + NAD+ <=> trans-3-Chloroallyl aldehyde + NADH + H+ (R05233, EC 1.1.1.1). Catalysed by S-(hydroxymethyl)glutathione dehydrogenase / alcohol dehydrogenase: CCR98_17590; alcohol dehydrogenase, propanol-preferring: CCR98_00125.
- cis-3-Chloro-2-propene-1-ol => cis-3-Chloroallyl aldehyde. cis-3-Chloro-2-propene-1-ol + NAD+ <=> cis-3-Chloroallyl aldehyde + NADH + H+ (R05234, EC 1.1.1.1). Catalysed by S-(hydroxymethyl)glutathione dehydrogenase / alcohol dehydrogenase: CCR98_17590; alcohol dehydrogenase, propanol-preferring: CCR98_00125.
